Path2Models BMID000000142655: Galactose metabolism
Organism: Bacillus amyloliquefaciens subsp. plantarum YAU B9601-Y2
25 reactions and 20 genes.
The model assigns no subsystems; reactions are grouped by the KEGG pathway of their KEGG reaction, so a group may be only a fragment of its pathway. Arrows are two-way because the pipeline did not curate directions.

reaction | equation | compartment | EC | gene rule | PMID
MNXR34277_i: alpha-D-Glucose 1-phosphate 1,6-phosphomutase | alpha-D-glucose 6-phosphate(2-) <=> alpha-D-glucose 1-phosphate(2-) | intracellular | 5.4.2.10, 5.4.2.2, 5.4.2.5, 5.4.2.6, 5.4.2.8 | BANAU_0862 | -
MNXR37123_i: UTP:alpha-D-glucose-1-phosphate uridylyltransferase | H(+) + diphosphate(3-) + UDP-D-glucose(2-) <=> H(+) + UTP (3-) + alpha-D-glucose 1-phosphate(2-) | intracellular | 2.7.7.9 | BANAU_1956 or BANAU_3471 | -
MNXR56013_i: UDP-glucose:alpha-D-galactose-1-phosphate uridylyltransferase | alpha-D-galactose 1-phosphate(2-) + UDP-D-glucose(2-) <=> alpha-D-glucose 1-phosphate(2-) + UDP-alpha-D-galactose | intracellular | 2.7.7.12 | BANAU_1145 or BANAU_3724 | -
MNXR55998_i: UDP-glucose 4-epimerase | UDP-D-glucose(2-) <=> UDP-alpha-D-galactose | intracellular | 5.1.3.2 | BANAU_1146 or BANAU_3790 | -
MNXR55540_i: UTP:alpha-D-galactose-1-phosphate uridylyltransferase | H(+) + diphosphate(3-) + UDP-alpha-D-galactose <=> H(+) + UTP (3-) + alpha-D-galactose 1-phosphate(2-) | intracellular | 2.7.7.10 | BANAU_1145 or BANAU_3724 | -
MNXR32659_i: ATP:D-galactose 1-phosphotransferase | H(+) + alpha-D-galactose 1-phosphate(2-) + ADP <=> ATP + D-galactopyranose | intracellular | 2.7.1.6 | BANAU_1147 or BANAU_3725 | -
MNXR35877_i: R03634 | raffinose + D-galactopyranose <=> stachyose + H2O | intracellular | 3.2.1.22 | BANAU_2938 | -
MNXR59507_i: Stachyose fructohydrolase | stachyose + H2O <=> beta-D-fructofuranose + manninotriose | intracellular | 3.2.1.26 | BANAU_3357 or BANAU_3709 | -
MNXR59878_i: R05549 | melibiose + D-galactopyranose <=> manninotriose + H2O | intracellular | 3.2.1.22 | BANAU_2938 | -
MNXR55928_i: sucrose glucohydrolase | sucrose + H2O <=> beta-D-fructofuranose + D-glucopyranose | intracellular | 3.2.1.10, 3.2.1.20, 3.2.1.26, 3.2.1.48 | BANAU_3024 or BANAU_0252 or BANAU_3362 | -
MNXR55876_i: Raffinose fructohydrolase | H2O + raffinose <=> melibiose + beta-D-fructofuranose | intracellular | 3.2.1.26 | BANAU_3357 or BANAU_3709 | -
MNXR31035_i: melibiose galactohydrolase | melibiose + H2O <=> D-glucopyranose + D-galactopyranose | intracellular | 3.2.1.20, 3.2.1.22 | BANAU_2938 | -
MNXR32322_i: Raffinose galactohydrolase | H2O + raffinose <=> sucrose + D-galactopyranose | intracellular | 3.2.1.22 | BANAU_2938 | -
MNXR31560_i: Galactosylglycerol galactohydrolase | H2O + 3-beta-D-galactosyl-sn-glycerol <=> alditol + D-galactopyranose | intracellular | 3.2.1.22 | BANAU_2938 | -
MNXR31168_i: Epimelibiose galactohydrolase | H2O + Epimelibiose <=> D-mannopyranose + D-galactopyranose | intracellular | 3.2.1.22 | BANAU_2938 | -
MNXR55703_i: Melibiitol galactohydrolase | H2O + 1-O-β-D-glucopyranosyl-D-mannitol <=> D-glucitol + D-galactopyranose | intracellular | 3.2.1.22 | BANAU_2938 | -
MNXR31508_i: 3-O-alpha-D-Galactosyl-1D-myo-inositol galactohydrolase | H2O + alpha-D-galactosyl-(1->3)-1D-myo-inositol <=> myo-inositol + D-galactopyranose | intracellular | 3.2.1.22 | BANAU_2938 | -
MNXR59464_i: UTP:D-Tagatose 6-phosphate 1-phosphotransferase | 2 H(+) + D-tagatose 1,6-bisphosphate + UDP <=> UTP (3-) + D-tagatofuranose 6-phosphate(2-) | intracellular | 2.7.1.11 | BANAU_2841 | -
MNXR4173_i: ATP:D-tagatose-6-phosphate 1-phosphotransferase | H(+) + D-tagatose 1,6-bisphosphate + ADP <=> ATP + D-tagatofuranose 6-phosphate(2-) | intracellular | 2.7.1.11, 2.7.1.144, 2.7.1.145, 2.7.1.56 | BANAU_2841 | -
MNXR59463_i: CTP:D-Tagatose 6-phosphate 1-phosphotransferase | 2 H(+) + D-tagatose 1,6-bisphosphate + CDP <=> CTP(3-) + D-tagatofuranose 6-phosphate(2-) | intracellular | 2.7.1.11 | BANAU_2841 | -
MNXR59465_i: ITP:D-Tagatose 6-phosphate 1-phosphotransferase | 2 H(+) + D-tagatose 1,6-bisphosphate + IDP <=> ITP(3-) + D-tagatofuranose 6-phosphate(2-) | intracellular | 2.7.1.11 | BANAU_2841 | -
MNXR14890_i: ATP:alpha-D-glucose 6-phosphotransferase | H(+) + alpha-D-glucose 6-phosphate(2-) + ADP <=> ATP + alpha-D-glucose | intracellular | 2.7.1.1, 2.7.1.2 | BANAU_2469 | -
MNXR14892_i: alpha-D-Glucose 6-phosphate phosphohydrolase | H2O + alpha-D-glucose 6-phosphate(2-) <=> phosphate + alpha-D-glucose | intracellular | 3.1.3.9 | BANAU_2469 | -
MNXR59466_i: Lactose 6-phosphate 6-phosphogalactohydrolase | H2O + lactose 6-phosphate <=> beta-D-glucose + D-galactose 6-phosphate | intracellular | 3.2.1.85 | BANAU_1150 | -
MNXR15663_i: Protein-N(pai)-phosphohistidine:sugar N(pai)-phosphotransferase | 2 H(+) + lactose 6-phosphate + Protein histidine <=> lactose + Protein N(pi)-phospho-L-histidine | intracellular | 2.7.1.69 | BANAU_1148 or BANAU_1149 | -